Pathway: Arginine and proline metabolism - Escherichia coli DH1
KEGG pathway edh00330
Organism: Escherichia coli DH1 (Prokaryotes > Bacteria > Enterobacteria > Escherichia)
Derived from the reference map by orthology, which does not show that the pathway is active here.
Class: Metabolism > Amino acid metabolism

## GABA biosynthesis, prokaryotes, putrescine => GABA (module M00136, complete in this genome)
(1) Putrescine => gamma-L-Glutamylputrescine. ATP + L-Glutamate + Putrescine <=> ADP + Orthophosphate + gamma-L-Glutamylputrescine (R07414, EC 6.3.1.11). Catalysed by gamma-glutamylputrescine synthase: EcDH1_2349.
(2) gamma-L-Glutamylputrescine => gamma-Glutamyl-gamma-aminobutyraldehyde. gamma-L-Glutamylputrescine + H2O + Oxygen <=> gamma-Glutamyl-gamma-aminobutyraldehyde + Ammonia + Hydrogen peroxide (R07415, EC 1.4.3.-). Catalysed by gamma-glutamylputrescine oxidase: EcDH1_2345.
(3) gamma-Glutamyl-gamma-aminobutyraldehyde => 4-(L-gamma-Glutamylamino)butanoate. gamma-Glutamyl-gamma-aminobutyraldehyde + NAD+ + H2O <=> 4-(L-gamma-Glutamylamino)butanoate + NADH + H+ (R07417, EC 1.2.1.99). Catalysed by 4-(gamma-glutamylamino)butanal dehydrogenase: EcDH1_2346. Alternatively: gamma-Glutamyl-gamma-aminobutyraldehyde + NADP+ + H2O <=> 4-(L-gamma-Glutamylamino)butanoate + NADPH + H+ (R07418, EC 1.2.1.99). Catalysed by 4-(gamma-glutamylamino)butanal dehydrogenase: EcDH1_2346.
(4) 4-(L-gamma-Glutamylamino)butanoate => 4-Aminobutanoate. 4-(L-gamma-Glutamylamino)butanoate + H2O <=> 4-Aminobutanoate + L-Glutamate (R07419, EC 3.5.1.94). Catalysed by gamma-glutamyl-gamma-aminobutyrate hydrolase: EcDH1_2348.

## Arginine succinyltransferase pathway, arginine => glutamate (module M00879, complete in this genome)
(1) L-Arginine => N2-Succinyl-L-arginine. Succinyl-CoA + L-Arginine <=> CoA + N2-Succinyl-L-arginine (R00832, EC 2.3.1.109). Catalysed by arginine N-succinyltransferase: EcDH1_1895.
(2) N2-Succinyl-L-arginine => N2-Succinyl-L-ornithine. N2-Succinyl-L-arginine + 2 H2O <=> N2-Succinyl-L-ornithine + CO2 + 2 Ammonia (R04189, EC 3.5.3.23). Catalysed by succinylarginine dihydrolase: EcDH1_1897.
(3) N2-Succinyl-L-ornithine => N-Succinyl-L-glutamate 5-semialdehyde. N2-Succinyl-L-ornithine + 2-Oxoglutarate <=> N-Succinyl-L-glutamate 5-semialdehyde + L-Glutamate (R04217, EC 2.6.1.81). Catalysed by succinylornithine aminotransferase: EcDH1_1894.
(4) N-Succinyl-L-glutamate 5-semialdehyde => N-Succinyl-L-glutamate. N-Succinyl-L-glutamate 5-semialdehyde + NAD+ + H2O <=> N-Succinyl-L-glutamate + NADH + H+ (R05049, EC 1.2.1.71). Catalysed by succinylglutamic semialdehyde dehydrogenase: EcDH1_1896.
(5) N-Succinyl-L-glutamate => L-Glutamate. N-Succinyl-L-glutamate + H2O <=> L-Glutamate + Succinate (R00411, EC 3.5.1.96). Catalysed by succinylglutamate desuccinylase: EcDH1_1898.

## Polyamine biosynthesis, arginine => agmatine => putrescine => spermidine (module M00133, complete in this genome)
(1) L-Arginine => Agmatine. L-Arginine <=> Agmatine + CO2 (R00566, EC 4.1.1.19). Catalysed by arginine decarboxylase: EcDH1_3875; arginine decarboxylase: EcDH1_0756.
(2) Agmatine => Putrescine. Agmatine + H2O <=> Putrescine + Urea (R01157, EC 3.5.3.11). Catalysed by agmatinase: EcDH1_0757.
(3) New starting compound: S-Adenosyl-L-methionine => S-Adenosylmethioninamine. S-Adenosyl-L-methionine + H+ <=> S-Adenosylmethioninamine + CO2 (R00178, EC 4.1.1.50). Catalysed by S-adenosylmethionine decarboxylase: EcDH1_3482.
(4) S-Adenosylmethioninamine + Putrescine => Spermidine. S-Adenosylmethioninamine + Putrescine <=> 5'-Methylthioadenosine + Spermidine (R01920, EC 2.5.1.16). Catalysed by spermidine synthase: EcDH1_3481.

## Proline biosynthesis, glutamate => proline (module M00015, complete in this genome)
(1) L-Glutamate => L-Glutamyl 5-phosphate. ATP + L-Glutamate <=> ADP + L-Glutamyl 5-phosphate (R00239, EC 2.7.2.11). Catalysed by glutamate 5-kinase: EcDH1_3365.
(2) L-Glutamyl 5-phosphate => L-Glutamate 5-semialdehyde. L-Glutamate 5-semialdehyde + Orthophosphate + NADP+ <=> L-Glutamyl 5-phosphate + NADPH + H+ (R03313, EC 1.2.1.41). Catalysed by glutamate-5-semialdehyde dehydrogenase: EcDH1_3364.
(3) L-Glutamate 5-semialdehyde <=> (S)-1-Pyrroline-5-carboxylate. L-Glutamate 5-semialdehyde <=> (S)-1-Pyrroline-5-carboxylate + H2O (R03314). Non-enzymatic.
(4) (S)-1-Pyrroline-5-carboxylate <=> L-Proline. L-Proline + NADP+ <=> (S)-1-Pyrroline-5-carboxylate + NADPH + H+ (R01251, EC 1.5.1.2). Catalysed by pyrroline-5-carboxylate reductase: EcDH1_3222.

## Proline degradation, proline => glutamate (module M00970, complete in this genome)
(1) L-Proline => (S)-1-Pyrroline-5-carboxylate. L-Proline + Quinone <=> (S)-1-Pyrroline-5-carboxylate + Hydroquinone (R01253, EC 1.5.5.2). Catalysed by RHH-type transcriptional regulator, proline utilization regulon repressor / proline dehydrogenase / delta 1-pyrroline-5-carboxylate dehydrogenase: EcDH1_2628.
(2) (S)-1-Pyrroline-5-carboxylate <=> L-Glutamate 5-semialdehyde. L-Glutamate 5-semialdehyde <=> (S)-1-Pyrroline-5-carboxylate + H2O (R03314). Non-enzymatic.
(3) L-Glutamate 5-semialdehyde => L-Glutamate. L-Glutamate 5-semialdehyde + NADP+ + H2O <=> L-Glutamate + NADPH + H+ (R13148, EC 1.2.1.88). Catalysed by RHH-type transcriptional regulator, proline utilization regulon repressor / proline dehydrogenase / delta 1-pyrroline-5-carboxylate dehydrogenase: EcDH1_2628.

## Further reactions
- (S)-1-Pyrroline-5-carboxylate <=> L-Proline. L-Proline + NAD+ <=> (S)-1-Pyrroline-5-carboxylate + NADH + H+ (R01248, EC 1.5.1.2). Catalysed by pyrroline-5-carboxylate reductase: EcDH1_3222.
- L-Ornithine => Putrescine. L-Ornithine <=> Putrescine + CO2 (R00670, EC 4.1.1.17). Catalysed by ornithine decarboxylase: EcDH1_0730, EcDH1_2944.
- 4-Aminobutyraldehyde => 4-Aminobutanoate. 4-Aminobutyraldehyde + NAD+ + H2O <=> 4-Aminobutanoate + NADH + H+ (R02549, EC 1.2.1.19). Catalysed by aminobutyraldehyde dehydrogenase: EcDH1_2202.
- Putrescine => N-Acetylputrescine. Acetyl-CoA + Putrescine <=> CoA + N-Acetylputrescine (R01154, EC 2.3.1.57). Catalysed by diamine N-acetyltransferase: EcDH1_2059.
- Putrescine => 4-Aminobutyraldehyde. Putrescine + 2-Oxoglutarate <=> 4-Aminobutyraldehyde + L-Glutamate (R01155, EC 2.6.1.82). Catalysed by putrescine aminotransferase: EcDH1_0628.
- Creatinine => N-Methylhydantoin. Creatinine + H2O <=> N-Methylhydantoin + Ammonia (R02922, EC 3.5.4.21). Catalysed by cytosine/creatinine deaminase: EcDH1_3269.
- L-Glutamate 5-semialdehyde => L-Glutamate. L-Glutamate 5-semialdehyde + NAD+ + H2O <=> L-Glutamate + NADH + H+ (R00245, EC 1.2.1.88). Catalysed by RHH-type transcriptional regulator, proline utilization regulon repressor / proline dehydrogenase / delta 1-pyrroline-5-carboxylate dehydrogenase: EcDH1_2628.
- (S)-1-Pyrroline-5-carboxylate => L-Glutamate. (S)-1-Pyrroline-5-carboxylate + NAD+ + 2 H2O <=> L-Glutamate + NADH + H+ (R00707, EC 1.2.1.88). Catalysed by RHH-type transcriptional regulator, proline utilization regulon repressor / proline dehydrogenase / delta 1-pyrroline-5-carboxylate dehydrogenase: EcDH1_2628.
- L-1-Pyrroline-3-hydroxy-5-carboxylate => Hydroxyproline. Hydroxyproline + NAD+ <=> L-1-Pyrroline-3-hydroxy-5-carboxylate + NADH + H+ (R03291, EC 1.5.1.2). Catalysed by pyrroline-5-carboxylate reductase: EcDH1_3222.
- L-1-Pyrroline-3-hydroxy-5-carboxylate => Hydroxyproline. Hydroxyproline + NADP+ <=> L-1-Pyrroline-3-hydroxy-5-carboxylate + NADPH + H+ (R03293, EC 1.5.1.2). Catalysed by pyrroline-5-carboxylate reductase: EcDH1_3222.
- L-4-Hydroxyglutamate semialdehyde => L-erythro-4-Hydroxyglutamate. L-erythro-4-Hydroxyglutamate + NADH + H+ <=> L-4-Hydroxyglutamate semialdehyde + NAD+ + H2O (R05051, EC 1.2.1.88). Catalysed by RHH-type transcriptional regulator, proline utilization regulon repressor / proline dehydrogenase / delta 1-pyrroline-5-carboxylate dehydrogenase: EcDH1_2628.
- L-erythro-4-Hydroxyglutamate => (4R)-4-Hydroxy-2-oxoglutarate. L-erythro-4-Hydroxyglutamate + 2-Oxoglutarate <=> (4R)-4-Hydroxy-2-oxoglutarate + L-Glutamate (R05052, EC 2.6.1.1). Catalysed by aspartate aminotransferase: EcDH1_2715.
- L-1-Pyrroline-3-hydroxy-5-carboxylate => L-erythro-4-Hydroxyglutamate. L-1-Pyrroline-3-hydroxy-5-carboxylate + NAD+ + 2 H2O <=> L-erythro-4-Hydroxyglutamate + NADH + H+ (R04444, EC 1.2.1.88). Catalysed by RHH-type transcriptional regulator, proline utilization regulon repressor / proline dehydrogenase / delta 1-pyrroline-5-carboxylate dehydrogenase: EcDH1_2628.
- L-1-Pyrroline-3-hydroxy-5-carboxylate => L-erythro-4-Hydroxyglutamate. L-1-Pyrroline-3-hydroxy-5-carboxylate + NADP+ + 2 H2O <=> L-erythro-4-Hydroxyglutamate + NADPH + H+ (R04445, EC 1.2.1.88). Catalysed by RHH-type transcriptional regulator, proline utilization regulon repressor / proline dehydrogenase / delta 1-pyrroline-5-carboxylate dehydrogenase: EcDH1_2628.

## Compounds on the reference map, across all species
Peptide; S-Adenosyl-L-methionine; Pyruvate; L-Glutamate; Glyoxylate; L-Arginine; L-Ornithine; Urea; Putrescine; L-Proline; Agmatine; Sarcosine; p-Coumaroyl-CoA; Creatine; Spermidine; 4-Aminobutanoate; Feruloyl-CoA; 5-Aminopentanoate; N-Carbamoylputrescine; L-Aspartate 4-semialdehyde; Nitric oxide; 4-Aminobutyraldehyde; Guanidinoacetate; Spermine; D-Proline; Creatinine; Homocarnosine; 1,3-Diaminopropane; 4-Guanidinobutanoate; N-Carbamoylsarcosine; 5-Amino-2-oxopentanoic acid; S-Adenosylmethioninamine; Hydroxyproline; L-Glutamate 5-semialdehyde; N-Acetyl-L-glutamate 5-semialdehyde; Nopaline; Phosphocreatine; N-Methylhydantoin; 4-Guanidinobutanal; N-Acetylputrescine; 4-Acetamidobutanoate; 4-Guanidinobutanamide; Phosphoguanidinoacetate; L-Glutamyl 5-phosphate; N2-Succinyl-L-arginine; Norspermidine; N2-Succinyl-L-ornithine; 1-Pyrroline-2-carboxylate; 5-Guanidino-2-oxopentanoate; (S)-1-Pyrroline-5-carboxylate; Octopine; L-1-Pyrroline-3-hydroxy-5-carboxylate; trans-3-Hydroxy-L-proline; N-Succinyl-L-glutamate; N-Succinyl-L-glutamate 5-semialdehyde; N(omega)-Hydroxyarginine; N4-Acetylaminobutanal; L-4-Hydroxyglutamate semialdehyde; L-Arginine phosphate; (4R)-4-Hydroxy-2-oxoglutarate; L-erythro-4-Hydroxyglutamate; Feruloylputrescine; gamma-L-Glutamylputrescine; gamma-Glutamyl-gamma-aminobutyraldehyde; 4-(L-gamma-Glutamylamino)butanoate; Carboxyspermidine; Carboxynorspermidine; p-Coumaroylputrescine; cis-3-Hydroxy-L-proline; N1-(3-Aminopropyl)agmatine; N1-[(S)-3-amino-3-carboxypropyl]agmatine

## Modules complete in this genome
- Polyamine biosynthesis, arginine => agmatine => putrescine => spermidine (M00133)
- GABA biosynthesis, prokaryotes, putrescine => GABA (M00136)
- Proline biosynthesis, glutamate => proline (M00015)
- Arginine succinyltransferase pathway, arginine => glutamate (M00879)
- Proline degradation, proline => glutamate (M00970)

## Related pathways
- Citrate cycle (TCA cycle); Arginine biosynthesis; Alanine, aspartate and glutamate metabolism; Glycine, serine and threonine metabolism; Cysteine and methionine metabolism; Lysine degradation; beta-Alanine metabolism; D-Amino acid metabolism; Glutathione metabolism; Glyoxylate and dicarboxylate metabolism; Butanoate metabolism; Pantothenate and CoA biosynthesis
